Cardiolipin Biosynthesis CL(10:0/i-17:0/i-18:0/25:0) (SMP0182012, PW183704)

Organism: Homo sapiens
Category: Metabolic

Description:
Cardiolipin (CL) is an important component of the inner mitochondrial membrane where it constitutes about 20% of the total lipid composition. It is essential for the optimal function of numerous enzymes that are involved in mitochondrial energy metabolism (Wikipedia). Cardiolipin biosynthesis occurs mainly in the mitochondria, but there also exists an alternative synthesis route for CDP-diacylglycerol that takes place in the endoplasmic reticulum. This second route may supplement this pathway. All membrane-localized enzymes are coloured dark green in the image. First, dihydroxyacetone phosphate (or glycerone phosphate) from glycolysis is used by the cytosolic enzyme glycerol-3-phosphate dehydrogenase [NAD(+)] to synthesize sn-glycerol 3-phosphate. Second, the mitochondrial outer membrane enzyme glycerol-3-phosphate acyltransferase esterifies an acyl-group to the sn-1 position of sn-glycerol 3-phosphate to form 1-acyl-sn-glycerol 3-phosphate (lysophosphatidic acid or LPA). Third, the enzyme 1-acyl-sn-glycerol-3-phosphate acyltransferase converts LPA into phosphatidic acid (PA or 1,2-diacyl-sn-glycerol 3-phosphate) by esterifying an acyl-group to the sn-2 position of the glycerol backbone. PA is then transferred to the inner mitochondrial membrane to continue cardiolipin synthesis. Fourth, magnesium-dependent phosphatidate cytidylyltransferase catalyzes the conversion of PA into CDP-diacylglycerol. Fifth, CDP-diacylglycerol--glycerol-3-phosphate 3-phosphatidyltransferase synthesizes phosphatidylglycerophosphate (PGP). Sixth, phosphatidylglycerophosphatase and protein-tyrosine phosphatase dephosphorylates PGP to form phosphatidylglycerol (PG). Last, cardiolipin synthase catalyzes the synthesis of cardiolipin by transferring a phosphatidyl group from a second CDP-diacylglycerol to PG. It requires a divalent metal cation cofactor.

References:
PMID 16678169, PMID 21173190, PMID 22409430, PMID 16460752, PMID 24549054, PMID 7772607, PMID 14702039, PMID 17974005